Plasmodium cynomolgi strain B_GCF_000321355.1.faa (wupeng1998/PEAR): Methionine Metabolism
Organism: Plasmodium cynomolgi strain B
8 reactions and 4 genes.
The model file names no subsystems; reactions are grouped by the subsystem or pathway that their identifiers have in BiGG, VMH, KEGG or MetaCyc, so a group may be only a fragment of its pathway.

1. Homoserine O-succinyltransferase (HSST), EC 2.3.1.46
   L-Homoserine + Succinyl-CoA -> CoA + O-Succinyl-L-homoserine  (cytosol)

2. O-succinylhomoserine lyase (L-cysteine) (SHSL1), EC 2.5.1.48
   L-Cysteine + O-Succinyl-L-homoserine -> L-Cystathionine + H+ + Succinate  (cytosol)

3. Cystathionine b-lyase (CYSTL), EC 4.4.1.8
   L-Cystathionine + H2O -> L-Homocysteine + Ammonium + Pyruvate  (cytosol)

4. Adenosylhomocysteinase (AHCi), EC 3.3.1.1
   S-Adenosyl-L-homocysteine + H2O <-> Adenosine + L-Homocysteine  (cytosol)
   Genes: XP_004222806.1

5. Homocysteine S-methyltransferase (HCYSMT), EC 2.1.1.10
   S-Adenosyl-L-methionine + L-Homocysteine -> S-Adenosyl-L-homocysteine + H+ + L-Methionine  (cytosol)
   Genes: XP_004225112.1 or XP_004225142.1

6. Methionine adenosyltransferase (METAT), EC 2.5.1.6
   ATP + H2O + L-Methionine -> S-Adenosyl-L-methionine + Phosphate + Diphosphate  (cytosol)
   Genes: XP_004221743.1

7. MS_1
   L-Homocysteine + 5 Methyltetrahydropteroyltri L glutamate C25H36N8O12 <-> Tetrahydropteroyltri L glutamate C24H34N8O12 + L-Methionine  (cytosol)

8. Methionine synthase (METS), EC 2.1.1.13
   5-Methyltetrahydrofolate + L-Homocysteine -> H+ + L-Methionine + 5,6,7,8-Tetrahydrofolate  (cytosol)